SRR9206212.asm1 (Gibbons-Lab/2021_microbiome_course_data): Membrane Lipid Metabolism
Organism: an organism or community that the file does not name
56 reactions and 27 genes.
The model file names no subsystems; reactions are grouped by the subsystem or pathway that their identifiers have in BiGG, VMH, KEGG or MetaCyc, so a group may be only a fragment of its pathway.

reaction | equation | compartment | EC | gene rule | PMID
ACOAD8f: Acyl-CoA dehydrogenase (octadecanoyl-CoA) | FAD + Stearoyl-CoA (n-C18:0CoA) ⇌ FADH2 + Trans-Octadec-2-enoyl-CoA | cytosol | - | k79_764_19 | -
CTECOAI8: 3-cis-2-trans-enoyl-CoA isomerase | Octadecenoyl-CoA (n-C18:1CoA) ⇌ Trans-Octadec-2-enoyl-CoA | cytosol | 5.3.3.8 | k79_1043_2 or k79_812_52 or k79_927_10 or k79_993_19 | -
ECOAH8: 3-hydroxyacyl-CoA dehydratase (3-hydroxyoctadecanoyl-CoA) | (S)-3-Hydroxyoctadecanoyl-CoA ⇌ H2O + Trans-Octadec-2-enoyl-CoA | cytosol | 4.2.1.134, 4.2.1.17 | k79_1043_2 or k79_227_4 or k79_764_17 or k79_812_52 or k79_927_10 or k79_993_19 | -
CTECOAI6: 3-cis-2-trans-enoyl-CoA isomerase | Tetradecenoyl-CoA (n-C14:1CoA) ⇌ Trans-Tetradec-2-enoyl-CoA | cytosol | 5.3.3.8 | k79_1043_2 or k79_812_52 or k79_927_10 or k79_993_19 | -
ACOAD6f: Acyl-CoA dehydrogenase (tetradecanoyl-CoA) | FAD + Tetradecanoyl-CoA (n-C14:0CoA) ⇌ FADH2 + Trans-Tetradec-2-enoyl-CoA | cytosol | 1.3.3.6, 1.3.8.7, 1.3.8.8, 1.3.8.9, 1.3.99.-, 1.3.99.3 | k79_163_3 or k79_764_19 | -
ECOAH6: 3-hydroxyacyl-CoA dehydratase (3-hydroxytetradecanoyl-CoA) | (S)-3-Hydroxytetradecanoyl-CoA ⇌ H2O + Trans-Tetradec-2-enoyl-CoA | cytosol | 4.2.1.17, 4.2.1.74 | k79_1043_2 or k79_227_4 or k79_764_17 or k79_812_52 or k79_927_10 or k79_993_19 | -
CTECOAI7: 3-cis-2-trans-enoyl-CoA isomerase | Hexadecenoyl-CoA (n-C16:1CoA) ⇌ Trans-Hexadec-2-enoyl-CoA | cytosol | 5.3.3.8 | k79_1043_2 or k79_812_52 or k79_927_10 or k79_993_19 | -
ACOAD7f: Acyl-CoA dehydrogenase (hexadecanoyl-CoA) | FAD + Palmitoyl-CoA (n-C16:0CoA) ⇌ FADH2 + Trans-Hexadec-2-enoyl-CoA | cytosol | 1.3.3.6, 1.3.8.7, 1.3.8.8, 1.3.8.9, 1.3.99.-, 1.3.99.3 | k79_764_19 | -
ECOAH7: 3-hydroxyacyl-CoA dehydratase (3-hydroxyhexadecanoyl-CoA) | (S)-3-Hydroxyhexadecanoyl-CoA ⇌ H2O + Trans-Hexadec-2-enoyl-CoA | cytosol | 4.2.1.17, 4.2.1.74 | k79_1043_2 or k79_227_4 or k79_764_17 or k79_812_52 or k79_927_10 or k79_993_19 | -
ACACT10: 3-ketoacyl-CoA thiolase | 3-Oxododecanoyl-CoA + CoA → Acetyl-CoA + Decanoyl-CoA (n-C10:0CoA) | cytosol | - | k79_764_16 or k79_812_51 | -
ACACT1r: Acetyl-CoA C-acetyltransferase | 2 Acetyl-CoA ⇌ Acetoacetyl-CoA + CoA | cytosol | 2.3.1.9 | k79_359_127 or k79_764_16 or k79_812_51 or k79_921_37 | -
HACD1: 3-hydroxyacyl-CoA dehydrogenase (acetoacetyl-CoA) | Acetoacetyl-CoA + H+ + NADH ⇌ (S)-3-Hydroxybutanoyl-CoA + NAD+ | cytosol | 1.1.1.35 | k79_227_4 or k79_340_17 or k79_764_17 | -
ECOAH1: 3-hydroxyacyl-CoA dehydratase (3-hydroxybutanoyl-CoA) | (S)-3-Hydroxybutanoyl-CoA ⇌ Crotonoyl-CoA + H2O | cytosol | 4.2.1.150, 4.2.1.17, 4.2.1.55 | k79_1043_2 or k79_227_4 or k79_764_17 or k79_812_52 or k79_927_10 or k79_993_19 | -
ACOAD1fr: Acyl-CoA dehydrogenase (butanoyl-CoA) | Crotonoyl-CoA + FADH2 → Butanoyl-CoA + FAD | cytosol | - | k79_227_5 or k79_227_6 or k79_764_19 | -
ACACT2r: Acetyl-CoA C-acyltransferase (butanoyl-CoA) (r) | Acetyl-CoA + Butanoyl-CoA ⇌ 3-Oxohexanoyl-CoA + CoA | cytosol | 2.3.1.16, 2.3.1.9 | k79_359_127 or k79_764_16 or k79_812_51 | -
ACACT11: 3-ketoacyl-CoA thiolase | 3-Oxohexanoyl-CoA + CoA → Acetyl-CoA + Butanoyl-CoA | cytosol | - | k79_764_16 or k79_812_51 | -
ACACT3r: Acetyl-CoA C-acyltransferase (hexanoyl-CoA) (r) | Acetyl-CoA + Hexanoyl-CoA (n-C6:0CoA) ⇌ 3-Oxooctanoyl-CoA + CoA | cytosol | 2.3.1.9 | k79_359_127 or k79_764_16 or k79_812_51 | -
ACACT8: 3-ketoacyl-CoA thiolase | 3-Oxooctanoyl-CoA + CoA → Acetyl-CoA + Hexanoyl-CoA (n-C6:0CoA) | cytosol | - | k79_764_16 or k79_812_51 | -
ACACT4r: Acetyl-CoA C-acyltransferase (octanoyl-CoA) (r) | Acetyl-CoA + Octanoyl-CoA (n-C8:0CoA) ⇌ 3-Oxodecanoyl-CoA + CoA | cytosol | 2.3.1.16, 2.3.1.9 | k79_359_127 or k79_764_16 or k79_812_51 | -
ACACT13: 3-ketoacyl-CoA thiolase | 3-Oxodecanoyl-CoA + CoA → Acetyl-CoA + Octanoyl-CoA (n-C8:0CoA) | cytosol | - | k79_764_16 or k79_812_51 | -
ACACT5r: Acetyl-CoA C-acyltransferase (decanoyl-CoA) (r) | Acetyl-CoA + Decanoyl-CoA (n-C10:0CoA) ⇌ 3-Oxododecanoyl-CoA + CoA | cytosol | 2.3.1.9 | k79_359_127 or k79_764_16 or k79_812_51 or k79_921_37 | -
HACD5: 3-hydroxyacyl-CoA dehydrogenase (3-oxododecanoyl-CoA) | 3-Oxododecanoyl-CoA + H+ + NADH ⇌ (S)-3-Hydroxydodecanoyl-CoA + NAD+ | cytosol | 1.1.1.211, 1.1.1.35 | k79_227_4 or k79_764_17 or k79_812_52 | -
ECOAH5: 3-hydroxyacyl-CoA dehydratase (3-hydroxydodecanoyl-CoA) | (S)-3-Hydroxydodecanoyl-CoA ⇌ Trans-Dodec-2-enoyl-CoA + H2O | cytosol | 4.2.1.17, 4.2.1.74 | k79_1043_2 or k79_227_4 or k79_764_17 or k79_812_52 or k79_927_10 or k79_993_19 | -
ACOAD5f: Acyl-CoA dehydrogenase (dodecanoyl-CoA) | Dodecanoyl-CoA (n-C12:0CoA) + FAD ⇌ Trans-Dodec-2-enoyl-CoA + FADH2 | cytosol | 1.3.3.6, 1.3.8.7, 1.3.8.8, 1.3.99.-, 1.3.99.3 | k79_163_3 or k79_764_19 | -
HACD5i: 3-hydroxyacyl-CoA dehydrogenase (3-oxododecanoyl-CoA) | (S)-3-Hydroxydodecanoyl-CoA + NAD+ → 3-Oxododecanoyl-CoA + H+ + NADH | cytosol | 1.1.1.211, 1.1.1.35 | k79_227_4 or k79_764_17 or k79_812_52 | -
ACACT6r: Acetyl-CoA C-acyltransferase (dodecanoyl-CoA) (r) | Acetyl-CoA + Dodecanoyl-CoA (n-C12:0CoA) ⇌ 3-Oxotetradecanoyl-CoA + CoA | cytosol | 2.3.1.16, 2.3.1.9 | k79_359_127 or k79_764_16 or k79_812_51 | -
ACACT9: 3-ketoacyl-CoA thiolase | 3-Oxotetradecanoyl-CoA + CoA → Acetyl-CoA + Dodecanoyl-CoA (n-C12:0CoA) | cytosol | - | k79_764_16 or k79_812_51 | -
ACACT7r: Acetyl-CoA C-acyltransferase (tetradecanoyl-CoA) (r) | Acetyl-CoA + Tetradecanoyl-CoA (n-C14:0CoA) ⇌ 3-Oxohexadecanoyl-CoA + CoA | cytosol | 2.3.1.155, 2.3.1.16, 2.3.1.9 | k79_359_127 or k79_764_16 or k79_812_51 | -
ACACT12: 3-ketoacyl-CoA thiolase | 3-Oxohexadecanoyl-CoA + CoA → Acetyl-CoA + Tetradecanoyl-CoA (n-C14:0CoA) | cytosol | - | k79_764_16 or k79_812_51 | -
ACACT8r: Acetyl-CoA acyltransferase (hexadecanoyl-CoA), (r) | 3-Oxooctadecanoyl-CoA + CoA ⇌ Acetyl-CoA + Palmitoyl-CoA (n-C16:0CoA) | cytosol | - | k79_359_127 or k79_764_16 or k79_812_51 | -
ACCOAC: Acetyl-CoA carboxylase | Acetyl-CoA + ATP + Bicarbonate → ADP + H+ + Malonyl CoA + Phosphate | cytosol | 6.4.1.2 | k79_923_35 or k79_923_36 or k79_927_11 or k79_943_29 or k79_943_30 or (k79_923_35 and k79_927_7) or (k79_923_35 and k79_943_29) or (k79_923_36 and k79_927_7) or (k79_923_36 and k79_943_29) or (k79_927_7 and k79_943_29) or (k79_927_7 and k79_943_30) or (k79_943_29 and k79_943_30) or (k79_923_35 and k79_923_36 and k79_943_29) or (k79_923_35 and k79_923_36 and k79_943_29 and k79_943_30) or (k79_174_42 and k79_923_35 and k79_923_36 and k79_943_29 and k79_943_30) | -
MCOATA: Malonyl-CoA-ACP transacylase | Acyl carrier protein + Malonyl CoA ⇌ CoA + Malonyl-[acyl-carrier protein] | cytosol | 2.3.1.-, 2.3.1.0, 2.3.1.39, 2.3.1.85, 2.3.1.86 | k79_155_27 or k79_41_19 or k79_61_33 or (k79_41_17 and k79_41_19) | -
VCACT: Acetyl-CoA C-acyltransferase (3-oxovaleryl-CoA) | Acetyl-CoA + Propanoyl-CoA ⇌ 3-Ocopentanoyl-CoA + CoA | cytosol | - | k79_359_127 or k79_764_16 or k79_812_51 | -
HVCD: 3-hydroxyacyl-CoA dehydrogenase (3-hydroxyacyl-CoA dehydrogenase (3-oxovaleryl-CoA)) | 3-Ocopentanoyl-CoA + H+ + NADH ⇌ 3-Hydroxypentoyl-CoA + NAD+ | cytosol | - | k79_764_17 or k79_812_52 | -
VECOAH: 3-hydroxyacyl-CoA dehydratase (3-hydroxypentanoyl-CoA) | 3-Hydroxypentoyl-CoA ⇌ H2O + Pent-2-enoyl-CoA | cytosol | - | k79_1043_2 or k79_812_52 or k79_927_10 or k79_993_19 | -
HACD7: 3-hydroxyacyl-CoA dehydrogenase (3-oxohexadecanoyl-CoA) | 3-Oxohexadecanoyl-CoA + H+ + NADH ⇌ (S)-3-Hydroxyhexadecanoyl-CoA + NAD+ | cytosol | 1.1.1.211, 1.1.1.35 | k79_227_4 or k79_764_17 or k79_812_52 | -
HACD7i: 3-hydroxyacyl-CoA dehydrogenase (3-oxohexadecanoyl-CoA) | (S)-3-Hydroxyhexadecanoyl-CoA + NAD+ → 3-Oxohexadecanoyl-CoA + H+ + NADH | cytosol | 1.1.1.211, 1.1.1.35 | k79_227_4 or k79_764_17 or k79_812_52 | -
HACD6: 3-hydroxyacyl-CoA dehydrogenase (3-oxotetradecanoyl-CoA) | 3-Oxotetradecanoyl-CoA + H+ + NADH ⇌ (S)-3-Hydroxytetradecanoyl-CoA + NAD+ | cytosol | 1.1.1.211, 1.1.1.35 | k79_227_4 or k79_764_17 or k79_812_52 | -
HACD6i: 3-hydroxyacyl-CoA dehydrogenase (3-oxotetradecanoyl-CoA) | (S)-3-Hydroxytetradecanoyl-CoA + NAD+ → 3-Oxotetradecanoyl-CoA + H+ + NADH | cytosol | 1.1.1.211, 1.1.1.35 | k79_227_4 or k79_764_17 or k79_812_52 | -
ACOAD3f: Acyl-CoA dehydrogenase (octanoyl-CoA) | FAD + Octanoyl-CoA (n-C8:0CoA) ⇌ FADH2 + Trans-Oct-2-enoyl-CoA | cytosol | 1.3.3.6, 1.3.8.7, 1.3.8.8, 1.3.99.-, 1.3.99.3 | k79_764_19 | -
ECOAH3: 3-hydroxyacyl-CoA dehydratase (3-hydroxyoctanoyl-CoA) | (S)-3-Hydroxyoctanoyl-CoA ⇌ H2O + Trans-Oct-2-enoyl-CoA | cytosol | 4.2.1.17, 4.2.1.74 | k79_1043_2 or k79_227_4 or k79_764_17 or k79_812_52 or k79_927_10 or k79_993_19 | -
HACD4: 3-hydroxyacyl-CoA dehydrogenase (3-oxodecanoyl-CoA) | 3-Oxodecanoyl-CoA + H+ + NADH ⇌ (S)-3-Hydroxydecanoyl-CoA + NAD+ | cytosol | 1.1.1.211, 1.1.1.35 | k79_227_4 or k79_764_17 or k79_812_52 | -
ECOAH4: 3-hydroxyacyl-CoA dehydratase (3-hydroxydecanoyl-CoA) | (S)-3-Hydroxydecanoyl-CoA ⇌ Trans-Dec-2-enoyl-CoA + H2O | cytosol | 4.2.1.17, 4.2.1.74 | k79_1043_2 or k79_227_4 or k79_764_17 or k79_812_52 or k79_927_10 or k79_993_19 | -
ACOAD4f: Acyl-CoA dehydrogenase (decanoyl-CoA) | Decanoyl-CoA (n-C10:0CoA) + FAD ⇌ Trans-Dec-2-enoyl-CoA + FADH2 | cytosol | 1.3.99.3 | k79_163_3 or k79_764_19 | -
HACD4i: 3-hydroxyacyl-CoA dehydrogenase (3-oxodecanoyl-CoA) | (S)-3-Hydroxydecanoyl-CoA + NAD+ → 3-Oxodecanoyl-CoA + H+ + NADH | cytosol | 1.1.1.211, 1.1.1.35 | k79_227_4 or k79_764_17 or k79_812_52 | -
ACOAD2f: Acyl-CoA dehydrogenase (hexanoyl-CoA) | FAD + Hexanoyl-CoA (n-C6:0CoA) ⇌ FADH2 + Trans-Hex-2-enoyl-CoA | cytosol | 1.3.99.3 | k79_764_18 or k79_764_19 | -
ECOAH2: 3-hydroxyacyl-CoA dehydratase (3-hydroxyhexanoyl-CoA) | (S)-3-Hydroxyhexanoyl-CoA ⇌ H2O + Trans-Hex-2-enoyl-CoA | cytosol | 4.2.1.17, 4.2.1.74 | k79_1043_2 or k79_227_4 or k79_764_17 or k79_812_52 or k79_927_10 or k79_993_19 | -
HACD3: 3-hydroxyacyl-CoA dehydrogenase (3-oxooctanoyl-CoA) | 3-Oxooctanoyl-CoA + H+ + NADH ⇌ (S)-3-Hydroxyoctanoyl-CoA + NAD+ | cytosol | 1.1.1.211, 1.1.1.35 | k79_227_4 or k79_764_17 or k79_812_52 | -
HACD3i: 3-hydroxyacyl-CoA dehydrogenase (3-oxooctanoyl-CoA) | (S)-3-Hydroxyoctanoyl-CoA + NAD+ → 3-Oxooctanoyl-CoA + H+ + NADH | cytosol | 1.1.1.211, 1.1.1.35 | k79_227_4 or k79_764_17 or k79_812_52 | -
ACOAD1f: Acyl-CoA dehydrogenase (butanoyl-CoA) | Butanoyl-CoA + FAD → Crotonoyl-CoA + FADH2 | cytosol | 1.3.3.6, 1.3.8.1, 1.3.8.7, 1.3.99.-, 1.3.99.3 | k79_764_18 or k79_764_19 | -
HACD2: 3-hydroxyacyl-CoA dehydrogenase (3-oxohexanoyl-CoA) | 3-Oxohexanoyl-CoA + H+ + NADH ⇌ (S)-3-Hydroxyhexanoyl-CoA + NAD+ | cytosol | 1.1.1.211, 1.1.1.35 | k79_227_4 or k79_764_17 or k79_812_52 | -
HACD2i: 3-hydroxyacyl-CoA dehydrogenase (3-oxohexanoyl-CoA) | (S)-3-Hydroxyhexanoyl-CoA + NAD+ → 3-Oxohexanoyl-CoA + H+ + NADH | cytosol | 1.1.1.211, 1.1.1.35 | k79_227_4 or k79_764_17 or k79_812_52 | -
HACD1i: 3-hydroxyacyl-CoA dehydrogenase (acetoacetyl-CoA) | (S)-3-Hydroxybutanoyl-CoA + NAD+ → Acetoacetyl-CoA + H+ + NADH | cytosol | 1.1.1.35 | k79_227_4 or k79_764_17 or k79_812_52 | -
KAT1: 3-ketoacyl-CoA thiolase | Acetoacetyl-CoA + CoA → 2 Acetyl-CoA | cytosol | 2.3.1.9 | k79_764_16 or k79_812_51 | -
HACD8: 3-hydroxyacyl-CoA dehydrogenase (3-oxooctadecanoyl-CoA), peroxisomal | 3-Oxooctadecanoyl-CoA + H+ + NADH ⇌ (S)-3-Hydroxyoctadecanoyl-CoA + NAD+ | cytosol | 1.1.1.35 | k79_227_4 or k79_764_17 | -
HACD8i: 3-hydroxyacyl-CoA dehydrogenase (3-oxooctadecanoyl-CoA) | (S)-3-Hydroxyoctadecanoyl-CoA + NAD+ → 3-Oxooctadecanoyl-CoA + H+ + NADH | cytosol | 1.1.1.35 | k79_1043_2 or k79_227_4 or k79_764_17 or k79_812_52 | -